Taurine and hypotaurine metabolism in Leptospira borgpetersenii serovar Hardjo-bovis (strain JB197)
Subsystem of Path2Models BMID000000140308, a genome-scale metabolic model of Leptospira borgpetersenii serovar Hardjo-bovis (strain JB197). It holds 1 reaction and 2 genes.
The model assigns no subsystems; reactions are grouped by the KEGG pathway of their KEGG reaction, so a group may be only a fragment of its pathway. Arrows are two-way because the pipeline did not curate directions.

- H2O + NAD(+) + L-glutamate <=> H(+) + NADH(2-) + NH4(+) + 2-oxoglutarate in the intracellular. L-glutamate:NAD+ oxidoreductase (deaminating) (EC 1.4.1.2, 1.4.1.3, 1.4.1.4), encoded by LBJ_0741 or LBJ_1882. KEGG R00243.